2-Acyl-sn-glycero-3-phosphoglycerol (N-C16:0) metabolism (SMP0686004)

Organism: Mitsuokella multacida
Category: Metabolite Pathway / Metabolic
Propagated by homology from SMP0653536

Description
The metabolism of 1-Acyl-sn-glycero-3-phosphoethanolamine compounds represents a tightly coordinated sequence of biosynthetic and degradative processes that connect lipid metabolism with central carbon pathways such as glycolysis. The pathway typically begins with the formation of glycerol 3-phosphate, generated through the NADPH-dependent reduction of dihydroxyacetone phosphate (DHAP) by glycerol-3-phosphate dehydrogenase, linking the lipid pathway to glycolytic intermediates. This glycerol 3-phosphate then serves as a foundational scaffold for phospholipid biosynthesis. In the first acylation step, glycerol-3-phosphate acyltransferase transfers an acyl group from a corresponding acyl-CoA (such as lauroyl-, myristoyl-, or palmitoyl-CoA) to the sn-1 position, producing a lysophosphatidic acid (LysoPA) species. A second acyl chain, typically unsaturated, is added at the sn-2 position by 1-acylglycerol-3-phosphate O-acyltransferase, forming a fully acylated phosphatidic acid (PA). This PA is then activated by CDP-diglyceride synthetase using cytidine triphosphate (CTP) to yield CDP-diacylglycerol (CDP-DG), a key intermediate in the biosynthesis of phospholipids. Through the action of phosphatidylserine synthase, L-serine is incorporated to form phosphatidylserine (PS), which is subsequently decarboxylated by phosphatidylserine decarboxylase to produce phosphatidylethanolamine (PE). This PE can then undergo N-acylation of its ethanolamine headgroup, catalyzed by phospholipase A1, which transfers an additional acyl group (often saturated) from an acyl-CoA to form 1-Acyl-sn-glycero-3-phosphoethanolamine (N-acyl-PE). At this point, the N-acyl-PE molecule may function as a membrane-associated signaling or structural lipid. However, it can also be routed back into central metabolism. Glycerophosphoryl diester phosphodiesterase hydrolyzes the compound to yield 1-acyl-sn-glycerol 3-phosphate, ethanolamine, and a proton. The liberated ethanolamine is further catabolized by ethanolamine ammonia-lyase, which converts it into acetaldehyde and ammonia. Acetaldehyde is then oxidized by acetaldehyde dehydrogenase in the presence of NAD⁺ and Coenzyme A to form acetyl-CoA, a core metabolic intermediate that feeds directly into the TCA cycle or glycolysis via the acetyl-CoA.